SRR9205627.asm1 (Gibbons-Lab/2021_microbiome_course_data): Cofactor and Prosthetic Group Biosynthesis
Organism: an organism or community that the file does not name
125 reactions and 108 genes.
The model file names no subsystems; reactions are grouped by the subsystem or pathway that their identifiers have in BiGG, VMH, KEGG or MetaCyc, so a group may be only a fragment of its pathway.

1. 4-amino-4-deoxychorismate synthase, EC 2.6.1.85
   Chorismate + L-Glutamine -> 4-amino-4-deoxychorismate + L-Glutamate  (cytosol)
   Genes: k141_16_46 or k141_16_47 or k141_41_463 or (k141_16_46 and k141_16_47) or (k141_16_46 and k141_41_463) or (k141_16_46 and k141_96_20)

2. 4-aminobenzoate synthase, EC 4.1.3.38
   4-amino-4-deoxychorismate -> 4-Aminobenzoate + H+ + Pyruvate  (cytosol)
   Genes: k141_16_46 or k141_2_33 or k141_41_462 or k141_41_463 or k141_96_20

3. Dihydropteroate synthase, EC 2.5.1.15
   4-Aminobenzoate + 6-hydroxymethyl-dihydropterin pyrophosphate -> Dihydropteroate + Diphosphate  (cytosol)
   Genes: k141_87_55

4. Dihydrofolate synthase, EC 6.3.2.12, 6.3.2.17
   ATP + Dihydropteroate + L-Glutamate -> ADP + 7,8-Dihydrofolate + H+ + Phosphate  (cytosol)
   Genes: k141_66_29

5. Dihydrofolate reductase, EC 1.5.1.3
   7,8-Dihydrofolate + H+ + NADPH <-> NADP+ + 5,6,7,8-Tetrahydrofolate  (cytosol)
   Genes: k141_3_93 or k141_75_214 or k141_75_215

6. 1-deoxy-D-xylulose 5-phosphate synthase, EC 2.2.1.7
   Glyceraldehyde 3-phosphate + H+ + Pyruvate -> CO2 + 1-deoxy-D-xylulose 5-phosphate  (cytosol)
   Genes: k141_133_45 or k141_59_48

7. 1-deoxy-D-xylulose reductoisomerase, EC 1.1.1.267
   1-deoxy-D-xylulose 5-phosphate + H+ + NADPH -> 2-C-methyl-D-erythritol 4-phosphate + NADP+  (cytosol)
   Genes: k141_75_43

8. 2-C-methyl-D-erythritol 4-phosphate cytidylyltransferase, EC 2.7.7.60
   2-C-methyl-D-erythritol 4-phosphate + CTP + H+ -> 4-(cytidine 5'-diphospho)-2-C-methyl-D-erythritol + Diphosphate  (cytosol)
   Genes: k141_17_4 or k141_49_52 or k141_49_89

9. 4-(cytidine 5'-diphospho)-2-C-methyl-D-erythritol kinase, EC 2.7.1.148
   4-(cytidine 5'-diphospho)-2-C-methyl-D-erythritol + ATP -> 2-phospho-4-(cytidine 5'-diphospho)-2-C-methyl-D-erythritol + ADP + H+  (cytosol)
   Genes: k141_120_65

10. 2-C-methyl-D-erythritol 2,4-cyclodiphosphate synthase, EC 4.6.1.12
   2-phospho-4-(cytidine 5'-diphospho)-2-C-methyl-D-erythritol -> 2-C-methyl-D-erythritol 2,4-cyclodiphosphate + CMP  (cytosol)
   Genes: k141_49_52

11. 2C-methyl-D-erythritol 2,4 cyclodiphosphate dehydratase
   2-C-methyl-D-erythritol 2,4-cyclodiphosphate + NADH -> 1-hydroxy-2-methyl-2-(E)-butenyl 4-diphosphate + H2O + NAD+  (cytosol)
   Genes: k141_28_2

12. 1-hydroxy-2-methyl-2-(E)-butenyl 4-diphosphate reductase (dmpp), EC 1.17.1.2
   1-hydroxy-2-methyl-2-(E)-butenyl 4-diphosphate + H+ + NADH -> Dimethylallyl diphosphate + H2O + NAD+  (cytosol)
   Genes: k141_119_69 or k141_75_228

13. Dimethylallyltranstransferase, EC 2.5.1.1
   Dimethylallyl diphosphate + Isopentenyl diphosphate -> Geranyl diphosphate + Diphosphate  (cytosol)
   Genes: k141_43_6 or k141_75_225

14. Geranyltranstransferase, EC 2.5.1.10
   Geranyl diphosphate + Isopentenyl diphosphate -> Farnesyl diphosphate + Diphosphate  (cytosol)
   Genes: k141_127_26 or k141_43_6 or k141_75_225

15. Octaprenyl pyrophosphate synthase, EC 2.5.1.90
   Farnesyl diphosphate + 5 Isopentenyl diphosphate -> All-trans-Octaprenyl diphosphate + 5 Diphosphate  (cytosol)
   Genes: k141_43_6

16. 1,4-dihydroxy-2-naphthoate octaprenyltransferase, EC 2.5.1.74
   1,4-Dihydroxy-2-naphthoate + H+ + All-trans-Octaprenyl diphosphate -> 2-Demethylmenaquinol 8 + CO2 + Diphosphate  (cytosol)
   Genes: k141_75_179

17. S-adenosylmethione:2-demthylmenaquinole methyltransferase (menaquinone 8), EC 2.1.1.163
   2-Demethylmenaquinol 8 + S-Adenosyl-L-methionine -> S-Adenosyl-L-homocysteine + H+ + Menaquinol 8  (cytosol)
   Genes: k141_22_122

18. Undecaprenyl diphosphate synthase, EC 2.5.1.31
   Farnesyl diphosphate + 8 Isopentenyl diphosphate + H+ -> 8 Diphosphate + Undecaprenyl diphosphate  (cytosol)
   Genes: k141_127_26 or (k141_127_26 and k141_43_6)

19. 1-hydroxy-2-methyl-2-(E)-butenyl 4-diphosphate reductase (ipdp), EC 1.17.1.2
   1-hydroxy-2-methyl-2-(E)-butenyl 4-diphosphate + H+ + NADH -> H2O + Isopentenyl diphosphate + NAD+  (cytosol)
   Genes: k141_119_69

20. Pyridoxine 5'-phosphate synthase
   1-deoxy-D-xylulose 5-phosphate + NAD+ + O-Phospho-4-hydroxy-L-threonine -> CO2 + 2 H2O + H+ + NADH + Pyridoxine 5'-phosphate + Phosphate  (cytosol)
   Genes: k141_119_97 or (k141_119_97 and k141_49_84)

21. Pyridoxine 5'-phosphate oxidase, EC 1.4.3.5
   O2 + Pyridoxine 5'-phosphate -> Hydrogen peroxide + Pyridoxal 5'-phosphate  (cytosol)
   Genes: k141_93_35

22. D-alanine transaminase
   D-Alanine + Pyridoxal 5'-phosphate -> Pyridoxamine 5'-phosphate + Pyruvate  (cytosol)
   Genes: k141_124_70

23. Hypothetical enyme, EC 3.1.3.74
   H2O + Pyridoxamine 5'-phosphate -> Phosphate + Pyridoxamine  (cytosol)

24. Pyridoxamine kinase, EC 2.7.1.35
   ATP + Pyridoxamine -> ADP + H+ + Pyridoxamine 5'-phosphate  (cytosol)
   Genes: k141_3_11

25. Pyridoxamine 5'-phosphate oxidase, EC 1.4.3.5
   H2O + O2 + Pyridoxamine 5'-phosphate -> Hydrogen peroxide + Ammonium + Pyridoxal 5'-phosphate  (cytosol)
   Genes: k141_93_35

26. Alanine transaminase
   L-Alanine + Pyridoxal 5'-phosphate -> Pyridoxamine 5'-phosphate + Pyruvate  (cytosol)
   Genes: k141_124_70

27. Pyridoxal 5-phosphate phosphatase, EC 3.1.3.74
   H2O + Pyridoxal 5'-phosphate -> Phosphate + Pyridoxal  (cytosol)
   Genes: k141_96_19

28. Pyridoxine 5-phosphate phosphatase, EC 3.1.3.74
   H2O + Pyridoxine 5'-phosphate -> Phosphate + Pyridoxine  (cytosol)
   Genes: k141_96_19

29. Pyridoxine kinase, EC 2.7.1.35
   ATP + Pyridoxine -> ADP + H+ + Pyridoxine 5'-phosphate  (cytosol)
   Genes: k141_3_11

30. Thiazole phosphate synthesis
   ATP + L-Cysteine + 1-deoxy-D-xylulose 5-phosphate + L-Tyrosine -> 4-Hydroxy-benzyl alcohol + 4-Methyl-5-(2-phosphoethyl)-thiazole + L-Alanine + AMP + CO2 + H2O + H+ + Diphosphate  (cytosol)
   Genes: k141_124_160 or k141_124_163 or k141_73_34 or k141_92_9 or (k141_124_160 and k141_92_9) or (k141_124_163 and k141_92_9) or (k141_124_160 and k141_124_162 and k141_124_163) or (k141_124_158 and k141_124_160 and k141_124_162 and k141_124_163)

31. Thiamine-phosphate diphosphorylase, EC 2.5.1.3
   2-Methyl-4-amino-5-hydroxymethylpyrimidine diphosphate + 4-Methyl-5-(2-phosphoethyl)-thiazole + H+ -> Diphosphate + Thiamin monophosphate  (cytosol)
   Genes: k141_124_159 or k141_41_441

32. Thiamine-phosphate kinase, EC 2.7.4.16
   ATP + Thiamin monophosphate -> ADP + Thiamine diphosphate  (cytosol)
   Genes: k141_97_9

33. 2-oxoglutarate decarboxylase, EC 4.1.1.71
   2-Oxoglutarate + H+ + Thiamine diphosphate -> CO2 + Succinate semialdehyde-thiamin diphosphate anion  (cytosol)
   Genes: k141_96_21

34. 2-succinyl-6-hydroxy-2,4-cyclohexadiene 1-carboxylate synthase
   Isochorismate + Succinate semialdehyde-thiamin diphosphate anion -> 2-Succinyl-6-hydroxy-2,4-cyclohexadiene-1-carboxylate + Pyruvate + Thiamine diphosphate  (cytosol)
   Genes: k141_96_21

35. O-succinylbenzoate-CoA synthase, EC 4.2.1.113
   2-Succinyl-6-hydroxy-2,4-cyclohexadiene-1-carboxylate -> H2O + O-Succinylbenzoate  (cytosol)

36. O-succinylbenzoate-CoA ligase, EC 6.2.1.26
   ATP + CoA + O-Succinylbenzoate -> AMP + Diphosphate + O-Succinylbenzoyl-CoA  (cytosol)
   Genes: k141_26_23

37. 1,4-dihydroxy-2-napthoyl-CoA synthase
   H+ + O-Succinylbenzoyl-CoA -> 1,4-dihydroxy-2-napthoyl-CoA + H2O  (cytosol)
   Genes: k141_96_22

38. 1,4-dihydroxy-2-napthoyl-CoA thioesterase
   1,4-dihydroxy-2-napthoyl-CoA + H2O -> CoA + 1,4-Dihydroxy-2-naphthoate + H+  (cytosol)
   Genes: k141_96_19

39. Naphthoate synthase, EC 4.1.3.36
   O-Succinylbenzoyl-CoA -> CoA + 1,4-Dihydroxy-2-naphthoate  (cytosol)
   Genes: k141_96_22

40. Thiamin pyrophosphatase, EC 3.6.1.-, 3.6.1.15
   H2O + Thiamine diphosphate -> H+ + Phosphate + Thiamin monophosphate  (cytosol)
   Genes: k141_72_40

41. 8-amino-7-oxononanoate synthase, EC 2.3.1.47
   L-Alanine + H+ + Pimeloyl-CoA <-> 8-Amino-7-oxononanoate + CO2 + CoA  (cytosol)
   Genes: k141_41_147 or k141_59_15 or k141_59_88

42. Adenosylmethionine-8-amino-7-oxononanoate transaminase, EC 2.6.1.62
   8-Amino-7-oxononanoate + S-Adenosyl-L-methionine <-> S-Adenosyl-4-methylthio-2-oxobutanoate + 7,8-Diaminononanoate  (cytosol)
   Genes: k141_59_87

43. Dethiobiotin synthase, EC 6.3.3.3
   ATP + CO2 + 7,8-Diaminononanoate -> ADP + Dethiobiotin + 3 H+ + Phosphate  (cytosol)
   Genes: k141_59_91

44. Biotin synthase (ala-L producing)
   L-Cysteine + Dethiobiotin <-> L-Alanine + Biotin + 2 H+  (cytosol)
   Genes: k141_59_87

45. Biotin synthase, EC 2.8.1.6
   Dethiobiotin + 2 Sulfur <-> Biotin + Hydrogen sulfide  (cytosol)
   Genes: k141_59_87 or k141_73_33

46. Biotin synthase, EC 2.8.1.6
   S-Adenosyl-L-methionine + Dethiobiotin + Sulfur -> Biotin + 5'-Deoxyadenosine + H+ + L-Methionine  (cytosol)
   Genes: k141_59_87

47. 5'-deoxyadenosine nuclosidase
   5'-Deoxyadenosine + H2O -> 5'-deoxyribose + Adenine  (cytosol)

48. DTBTST
   2 S-Adenosyl-L-methionine + Dethiobiotin + Sulfur -> Biotin + 2 5'-Deoxyadenosine + 2 L-Methionine  (cytosol)
   Genes: k141_59_87

49. Glutamyl-tRNA synthetase, EC 6.1.1.17, 6.1.1.24
   ATP + L-Glutamate + TRNA (Glu) -> AMP + L-Glutamyl-tRNA(Glu) + Diphosphate  (cytosol)
   Genes: k141_51_15 or k141_66_19

50. Glutamyl-tRNA reductase, EC 1.2.1.70
   L-Glutamyl-tRNA(Glu) + H+ + NADPH -> L-Glutamate 1-semialdehyde + NADP+ + TRNA (Glu)  (cytosol)

51. Glutamate-1-semialdehyde aminotransferase, EC 5.4.3.8
   L-Glutamate 1-semialdehyde <-> 5-Amino-4-oxopentanoate  (cytosol)

52. Porphobilinogen synthase, EC 4.2.1.24
   2 5-Amino-4-oxopentanoate -> 2 H2O + H+ + Porphobilinogen  (cytosol)

53. O-Phospho-4-hydroxy-L-threonine:2-oxoglutarate aminotransferase, EC 2.6.1.52
   L-Glutamate + 2-Oxo-3-hydroxy-4-phosphobutanoate <-> 2-Oxoglutarate + O-Phospho-4-hydroxy-L-threonine  (cytosol)
   Genes: k141_130_93

54. 2-succinyl-5-enolpyruvyl-6-hydroxy-3-cyclohexene-1-carboxylate synthase, EC 2.2.1.9
   2-Oxoglutarate + H+ + Isochorismate -> 2-succinyl-5-enolpyruvyl-6-hydroxy-3-cyclohexene-1-carboxylate + CO2  (cytosol)
   Genes: k141_96_21

55. 2-succinyl-6-hydroxy-2,4-cyclohexadiene 1-carboxylate synthase, EC 4.2.99.20
   2-succinyl-5-enolpyruvyl-6-hydroxy-3-cyclohexene-1-carboxylate -> 2-Succinyl-6-hydroxy-2,4-cyclohexadiene-1-carboxylate + Pyruvate  (cytosol)
   Genes: k141_96_21

56. 4-Hydroxy-L-threonine synthase, EC 4.2.3.1
   H2O + O-Phospho-4-hydroxy-L-threonine -> 4-Hydroxy-L-threonine + Phosphate  (cytosol)
   Genes: k141_102_10

57. 4-Hydroxy-L-threonine kinase, EC 2.7.1
   4-Hydroxy-L-threonine + ATP -> ADP + H+ + O-Phospho-4-hydroxy-L-threonine  (cytosol)

58. 4-amino-2-methyl-5-phosphomethylpyrimidine synthetase
   5-amino-1-(5-phospho-D-ribosyl)imidazole + H2O + NAD+ -> 4-Amino-2-methyl-5-phosphomethylpyrimidine + 2 Formate + 3 H+ + NADH  (cytosol)
   Genes: k141_124_161

59. Phosphomethylpyrimidine kinase, EC 2.7.4.7
   4-Amino-2-methyl-5-phosphomethylpyrimidine + ATP -> 2-Methyl-4-amino-5-hydroxymethylpyrimidine diphosphate + ADP  (cytosol)
   Genes: k141_3_11 or k141_41_441

60. Aspartate 1-decarboxylase, EC 4.1.1.11, 4.1.1.15
   L-Aspartate + H+ -> Beta-Alanine + CO2  (cytosol)
   Genes: k141_119_34 or k141_28_55

61. Pantothenate synthase, EC 6.3.2.1
   Beta-Alanine + ATP + (R)-Pantoate -> AMP + H+ + (R)-Pantothenate + Diphosphate  (cytosol)
   Genes: k141_119_33

62. Pantothenate kinase, EC 2.7.1.33
   ATP + (R)-Pantothenate -> D-4'-Phosphopantothenate + ADP + H+  (cytosol)

63. Phosphopantothenate-cysteine ligase, EC 6.3.2.5
   D-4'-Phosphopantothenate + CTP + L-Cysteine -> N-((R)-4-Phosphopantothenoyl)-L-cysteine + CMP + H+ + Diphosphate  (cytosol)
   Genes: k141_59_6

64. Phosphopantothenoylcysteine decarboxylase, EC 4.1.1.36
   N-((R)-4-Phosphopantothenoyl)-L-cysteine + H+ -> CO2 + Pantetheine 4'-phosphate  (cytosol)
   Genes: k141_59_6

65. Pantetheine-phosphate adenylyltransferase, EC 2.7.7.3
   ATP + H+ + Pantetheine 4'-phosphate -> Dephospho-CoA + Diphosphate  (cytosol)
   Genes: k141_30_73 or k141_41_261

66. Dephospho-CoA kinase, EC 2.7.1.24
   ATP + Dephospho-CoA -> ADP + CoA + H+  (cytosol)
   Genes: k141_111_16

67. L-aspartate oxidase
   L-Aspartate + Ubiquinone-8 -> H+ + Iminoaspartate + Ubiquinol-8  (cytosol)
   Genes: k141_24_20

68. Quinolinate synthase, EC 2.5.1.72
   Dihydroxyacetone phosphate + Iminoaspartate -> 2 H2O + Phosphate + Quinolinate  (cytosol)
   Genes: k141_24_33

69. Nicotinate-nucleotide diphosphorylase (carboxylating), EC 2.4.2.19
   2 H+ + 5-Phospho-alpha-D-ribose 1-diphosphate + Quinolinate -> CO2 + Nicotinate D-ribonucleotide + Diphosphate  (cytosol)
   Genes: k141_93_19

70. L-aspartate oxidase
   L-Aspartate + Menaquinone 8 -> H+ + Iminoaspartate + Menaquinol 8  (cytosol)
   Genes: k141_24_20

71. L-aspartate oxidase, EC 1.5.99
   L-Aspartate + Fumarate -> H+ + Iminoaspartate + Succinate  (cytosol)
   Genes: k141_24_20

72. L-aspartate oxidase, EC 1.4.3.16
   L-Aspartate + O2 -> Hydrogen peroxide + H+ + Iminoaspartate  (cytosol)
   Genes: k141_24_20

73. 6-carboxyhexanoate-CoA ligase, EC 6.2.1.14
   ATP + CoA + Pimelate -> AMP + Pimeloyl-CoA + Diphosphate  (cytosol)

74. 3,4-Dihydroxy-2-butanone-4-phosphate synthase, EC 4.1.99.12
   D-Ribulose 5-phosphate -> 3,4-dihydroxy-2-butanone 4-phosphate + Formate  (cytosol)
   Genes: k141_57_10

75. Riboflavin synthase, EC 2.5.1.78, 2.5.1.9
   4-(1-D-Ribitylamino)-5-aminouracil + 3,4-dihydroxy-2-butanone 4-phosphate -> 6,7-Dimethyl-8-(1-D-ribityl)lumazine + 2 H2O + Phosphate  (cytosol)
   Genes: k141_22_84 or k141_66_10 or (k141_22_84 and k141_66_10)

76. Riboflavin synthase, EC 2.5.1.9
   2 6,7-Dimethyl-8-(1-D-ribityl)lumazine -> 4-(1-D-Ribitylamino)-5-aminouracil + Riboflavin C17H20N4O6  (cytosol)
   Genes: k141_22_84 or k141_66_10 or (k141_22_84 and k141_66_10)

77. Riboflavin kinase, EC 2.7.1.26
   ATP + Riboflavin C17H20N4O6 -> ADP + FMN C17H19N4O9P + H+  (cytosol)
   Genes: k141_28_28

78. FMN adenylyltransferase, EC 2.7.7.2
   ATP + FMN C17H19N4O9P + H+ -> FAD + Diphosphate  (cytosol)
   Genes: k141_28_28

79. FMN reductase, EC 1.5.1.-, 1.5.1.38, 1.5.1.39
   FMN C17H19N4O9P + H+ + NADPH -> Reduced FMN + NADP+  (cytosol)
   Genes: k141_16_31 or k141_59_57

80. 2,3-dihydroxybenzoylserine hydrolase
   2,3-dihydroxybenzoylserine + H2O -> 2,3-Dihydroxybenzoate + L-Serine  (cytosol)

81. 2,3-dihydro-2,3-dihydroxybenzoate dehydrogenase, EC 1.3.1.28
   2,3-Dihydro-2,3-dihydroxybenzoate + NAD+ <-> 2,3-Dihydroxybenzoate + H+ + NADH  (cytosol)
   Genes: k141_3_93

82. 1-Deoxy-D-xylulose kinase, EC 2.7.1
   ATP + 1-deoxy-D-xylulose -> ADP + 1-deoxy-D-xylulose 5-phosphate + H+  (cytosol)
   Genes: k141_119_149 or k141_41_439

83. Erythrose 4-phosphate dehydrogenase, EC 1.2.1.72
   D-Erythrose 4-phosphate + H2O + NAD+ <-> 4-Phospho-D-erythronate + 2 H+ + NADH  (cytosol)
   Genes: k141_22_74

84. Erythronate 4-phosphate (4per) dehydrogenase, EC 1.1.1.290
   4-Phospho-D-erythronate + NAD+ <-> H+ + NADH + 2-Oxo-3-hydroxy-4-phosphobutanoate  (cytosol)
   Genes: k141_92_58 or k141_93_33

85. GDP diphosphokinase, EC 2.7.6.5
   ATP + GDP -> AMP + H+ + Guanosine 3',5'-bis(diphosphate)  (cytosol)
   Genes: k141_124_108 or k141_80_30

86. Guanosine-3',5'-bis(diphosphate) 3'-diphosphatase, EC 3.1.7.2
   H2O + Guanosine 3',5'-bis(diphosphate) -> GDP + Diphosphate  (cytosol)
   Genes: k141_119_74 or k141_80_30

87. Glutathione oxidoreductase, EC 1.8.1.7
   Oxidized glutathione + H+ + NADPH <-> 2 Reduced glutathione + NADP+  (cytosol)
   Genes: k141_123_31 or k141_85_7

88. Glutathione hydralase (periplasmic), EC 3.4.19.13
   Reduced glutathione + H2O -> Cys Gly + L-Glutamate  (periplasm)

89. GTP cyclohydrolase I, EC 3.5.4.16
   GTP + H2O -> 2-Amino-4-hydroxy-6-(erythro-1,2,3-trihydroxypropyl)dihydropteridine triphosphate + Formate + H+  (cytosol)
   Genes: k141_49_97

90. Dihydroneopterin triphosphate pyrophosphatase, EC 3.6.1.67
   2-Amino-4-hydroxy-6-(erythro-1,2,3-trihydroxypropyl)dihydropteridine triphosphate + H2O -> Dihydroneopterin monophosphate + H+ + Diphosphate  (cytosol)
   Genes: k141_130_109 or k141_26_56 or k141_73_46 or k141_89_82

91. Dihydroneopterin monophosphate dephosphorylase, EC 3.6.1.-
   Dihydroneopterin monophosphate + H2O -> Dihydroneopterin + Phosphate  (cytosol)
   Genes: k141_130_109 or k141_41_429 or k141_73_46 or k141_89_82

92. Dihydroneopterin aldolase reversible, EC 4.1.2.25
   Dihydroneopterin <-> 6-hydroxymethyl dihydropterin + Glycolaldehyde  (cytosol)
   Genes: k141_99_3

93. 6-hydroxymethyl-dihydropterin pyrophosphokinase, EC 2.7.6.3
   6-hydroxymethyl dihydropterin + ATP -> 6-hydroxymethyl-dihydropterin pyrophosphate + AMP + H+  (cytosol)
   Genes: k141_43_53 or k141_87_55

94. GTP cyclohydrolase II (25drapp), EC 3.5.4.25
   GTP + 3 H2O -> 2,5-Diamino-6-(ribosylamino)-4-(3H)-pyrimidinone 5'-phosphate + Formate + 2 H+ + Diphosphate  (cytosol)
   Genes: k141_57_10

95. Diaminohydroxyphosphoribosylaminopryrimidine deaminase (25drapp), EC 3.5.4.26
   2,5-Diamino-6-(ribosylamino)-4-(3H)-pyrimidinone 5'-phosphate + H2O + H+ -> 5-Amino-6-(5'-phosphoribosylamino)uracil + Ammonium  (cytosol)
   Genes: k141_127_24

96. 5-amino-6-(5-phosphoribosylamino)uracil reductase, EC 1.1.1.193
   5-Amino-6-(5'-phosphoribosylamino)uracil + H+ + NADPH -> 5-Amino-6-(5'-phosphoribitylamino)uracil + NADP+  (cytosol)
   Genes: k141_127_24

97. Pyrimidine phosphatase, EC 3.1.3.-, 3.1.3.104
   5-Amino-6-(5'-phosphoribitylamino)uracil + H2O -> 4-(1-D-Ribitylamino)-5-aminouracil + Phosphate  (cytosol)
   Genes: k141_133_80 or (k141_22_84 and k141_66_10)

98. GTP diphosphokinase, EC 2.7.6.5
   ATP + GTP -> AMP + Guanosine 3'-diphosphate 5'-triphosphate + H+  (cytosol)
   Genes: k141_124_108 or k141_80_30

99. Guanosine 3'-diphosphate 5'-triphosphate 3'-diphosphatase, EC 3.1.7.2
   Guanosine 3'-diphosphate 5'-triphosphate + H2O -> GTP + Diphosphate  (cytosol)
   Genes: k141_119_74 or k141_80_30

100. Hydroxyethylthiazole kinase, EC 2.7.1.50
   4-Methyl-5-(2-hydroxyethyl)-thiazole + ATP -> 4-Methyl-5-(2-phosphoethyl)-thiazole + ADP + H+  (cytosol)
   Genes: k141_124_159 or k141_73_34

101. Hydroxymethylpyrimidine kinase (ATP), EC 2.7.1.49
   4-Amino-5-hydroxymethyl-2-methylpyrimidine + ATP -> 4-Amino-2-methyl-5-phosphomethylpyrimidine + ADP + H+  (cytosol)
   Genes: k141_41_441

102. Isochorismate synthase, EC 5.4.4.2
   Chorismate <-> Isochorismate  (cytosol)
   Genes: k141_41_463 or k141_96_20 or k141_96_21

103. Isochorismatase, EC 3.3.2.1
   H2O + Isochorismate -> 2,3-Dihydro-2,3-dihydroxybenzoate + Pyruvate  (cytosol)

104. Lipoate-ATP adenylate transferase, EC 2.7.7.63, 6.3.1.20
   ATP + Lipoate + H+ -> Lipoyl-AMP + Diphosphate  (cytosol)
   Genes: k141_25_28

105. Lipoyl-adenylate protein ligase
   Lipoyl-AMP -> AMP + Lipoate (protein bound)  (cytosol)
   Genes: k141_25_28

106. L threonine kinase, EC 2.7.1.177
   ATP + L-Threonine -> ADP + H+ + L-Threonine O-3-phosphate  (cytosol)
   Genes: k141_26_9

107. 3-methyl-2-oxobutanoate hydroxymethyltransferase, EC 2.1.2.11
   3-Methyl-2-oxobutanoate + H2O + 5,10-Methylenetetrahydrofolate -> 2-Dehydropantoate + 5,6,7,8-Tetrahydrofolate  (cytosol)
   Genes: k141_124_110

108. 2-dehydropantoate 2-reductase, EC 1.1.1.169
   2-Dehydropantoate + H+ + NADPH -> NADP+ + (R)-Pantoate  (cytosol)
   Genes: k141_75_240

109. NAD diphosphatase, EC 3.6.1.22, 3.6.1.9
   H2O + NAD+ -> AMP + 2 H+ + NMN  (cytosol)
   Genes: k141_30_61 or k141_41_122 or k141_93_2

110. Nicotinamide-nucleotide adenylyltransferase, EC 2.7.7.1, 2.7.7.18
   ATP + H+ + NMN -> NAD+ + Diphosphate  (cytosol)
   Genes: k141_75_128

111. Nicotinamide-nucleotide amidase, EC 3.5.1.42
   H2O + NMN -> Ammonium + Nicotinate D-ribonucleotide  (cytosol)
   Genes: k141_41_97

112. NAD kinase, EC 2.7.1.23
   ATP + NAD+ -> ADP + H+ + NADP+  (cytosol)
   Genes: k141_49_83

113. NAD synthase (nh3), EC 6.3.1.5, 6.3.5.1
   ATP + Deamino-NAD+ + Ammonium -> AMP + H+ + NAD+ + Diphosphate  (cytosol)
   Genes: k141_122_66

114. Nicotinic acid mononucleotide pyrophosphorylase, EC 6.3.4.21
   ATP + H2O + Nicotinate + 5-Phospho-alpha-D-ribose 1-diphosphate -> ADP + Nicotinate D-ribonucleotide + Phosphate + Diphosphate  (cytosol)
   Genes: k141_94_21

115. Ribosylnicotinamide kinase, EC 2.7.1.22
   ATP + N Ribosylnicotinamide -> ADP + H+ + NMN  (cytosol)

116. Tyrosine lyase, EC 4.1.99.19
   S-Adenosyl-L-methionine + NADPH + L-Tyrosine -> P-Cresol + 5'-Deoxyadenosine + Dehydroglycine + H+ + L-Methionine + NADP+  (cytosol)
   Genes: k141_124_160

117. Uroporphyrinogen-III synthase, EC 4.2.1.75
   Hydroxymethylbilane -> H2O + Uroporphyrinogen III  (cytosol)

118. Uroporphyrinogen methyltransferase, EC 2.1.1.107
   2 S-Adenosyl-L-methionine + Uroporphyrinogen III -> 2 S-Adenosyl-L-homocysteine + Dihydrosirohydrochlorin + H+  (cytosol)
   Genes: k141_39_69

119. Sirohydrochlorin dehydrogenase (NAD), EC 1.3.1.76
   Dihydrosirohydrochlorin + NAD+ -> H+ + NADH + Sirohydrochlorin  (cytosol)
   Genes: k141_39_69

120. Sirohydrochlorin ferrochelatase, EC 4.99.1.4
   Fe2+ + Sirohydrochlorin -> 3 H+ + Siroheme  (cytosol)
   Genes: k141_39_69

121. Uroporphyrinogen decarboxylase (uroporphyrinogen III), EC 4.1.1.37
   4 H+ + Uroporphyrinogen III -> 4 CO2 + Coproporphyrinogen III  (cytosol)

122. Coproporphyrinogen oxidase (O2 required), EC 1.3.3.3
   Coproporphyrinogen III + 2 H+ + O2 -> 2 CO2 + 2 H2O + Protoporphyrinogen IX  (cytosol)
   Genes: k141_39_169

123. Protoporphyrinogen oxidase (aerobic), EC 1.3.3.4
   1.5 O2 + Protoporphyrinogen IX -> 3 H2O + Protoporphyrin  (cytosol)
   Genes: k141_127_23

124. Ferrochelatase, EC 4.99.1.1
   Fe2+ + Protoporphyrin -> 2 H+ + Protoheme  (cytosol)
   Genes: k141_130_24

125. Oxygen Independent coproporphyrinogen-III oxidase, EC 1.3.98.3, 1.3.99.22
   2 S-Adenosyl-L-methionine + Coproporphyrinogen III -> 2 CO2 + 2 5'-Deoxyadenosine + 2 L-Methionine + Protoporphyrinogen IX  (cytosol)
   Genes: k141_39_169